One subsystem of Sinorhizobium_meliloti_1021_SEED_model (Unsaif/metabolic_modelling_advancements), a genome-scale metabolic model of Sinorhizobium meliloti 1021: 18 reactions and 12 genes.
The model file names no subsystems; reactions are grouped by the subsystem or pathway that their identifiers have in BiGG, VMH, KEGG or MetaCyc, so a group may be only a fragment of its pathway.

reaction | equation | compartment | EC | gene rule | PMID
(S)-3-Hydroxytetradecanoyl-CoA hydro-lyase | S 3 Hydroxytetradecanoyl CoA <=> H2O + 2E Tetradecenoyl CoA | cytosol | 4.2.1.74 | smb21633 or smc01806 or smc01669 or smc00976 | -
Lauroyl-CoA:acetyl-CoA C-acyltransferase | Lauroyl CoA + Acetyl CoA <=> CoA + 3 Oxotetradecanoyl CoA | cytosol | 2.3.1.16 | smc00262 or smc02228 or smc00966 | -
(S)-3-Hydroxytetradecanoyl-CoA:NAD+ oxidoreductase | NAD + S 3 Hydroxytetradecanoyl CoA <=> H + NADH + 3 Oxotetradecanoyl CoA | cytosol | 1.1.1.35 | (smc01638 or smc02227) and smc02227 | -
(S)-Hydroxydecanoyl-CoA:NAD+ oxidoreductase | S Hydroxydecanoyl CoA + NAD <=> H + NADH + 3 Oxodecanoyl CoA | cytosol | 1.1.1.35 | (smc01638 or smc02227) and smc02227 | -
Octanoyl-CoA:acetyl-CoA C-acyltransferase | Octanoyl CoA + Acetyl CoA <=> 3 Oxodecanoyl CoA + CoA | cytosol | 2.3.1.16 | smc00262 or smc02228 or smc00966 | -
(S)-Hydroxydecanoyl-CoA hydro-lyase | S Hydroxydecanoyl CoA <=> H2O + 2E Decenoyl CoA | cytosol | 4.2.1.74 | smb21633 or smc01806 or smc01669 or smc00976 | -
(S)-3-Hydroxydodecanoyl-CoA hydro-lyase | S 3 Hydroxydodecanoyl CoA <=> 2E Dodecenoyl CoA + H2O | cytosol | 4.2.1.74 | smb21633 or smc01806 or smc01669 or smc00976 | -
Hexanoyl-CoA:acetyl-CoA C-acyltransferase | Hexanoyl CoA + Acetyl CoA <=> 3 Oxooctanoyl CoA + CoA | cytosol | 2.3.1.16 | smc00262 or smc02228 or smc00966 | -
(S)-Hydroxyoctanoyl-CoA:NAD+ oxidoreductase | S Hydroxyoctanoyl CoA + NAD <=> H + NADH + 3 Oxooctanoyl CoA | cytosol | 1.1.1.35 | (smc01638 or smc02227) and smc02227 | -
(S)-3-Hydroxyhexadecanoyl-CoA:NAD+ oxidoreductase | NAD + S 3 Hydroxyhexadecanoyl CoA <=> H + 3 Oxopalmitoyl CoA + NADH | cytosol | 1.1.1.35 | (smc01638 or smc02227) and smc02227 | -
myristoyl-CoA:acetylCoA C-myristoyltransferase | Myristoyl CoA + Acetyl CoA <=> 3 Oxopalmitoyl CoA + CoA | cytosol | 2.3.1.16 | smc00262 or smc02228 or smc00966 | -
(S)-3-Hydroxydodecanoyl-CoA:NAD+ oxidoreductase | S 3 Hydroxydodecanoyl CoA + NAD <=> H + NADH + 3 Oxododecanoyl CoA | cytosol | 1.1.1.35 | (smc01638 or smc02227) and smc02227 | -
Decanoyl-CoA:acetyl-CoA C-acyltransferase | Decanoyl CoA + Acetyl CoA <=> 3 Oxododecanoyl CoA + CoA | cytosol | 2.3.1.16 | smc00262 or smc02228 or smc00966 | -
(S)-Hydroxyhexanoyl-CoA hydro-lyase | S Hydroxyhexanoyl CoA <=> H2O + 2E Hexenoyl CoA | cytosol | 4.2.1.74 | smb21633 or smc01806 or smc01669 or smc00976 | -
Acetyl-CoA:acetyl-CoA C-acetyltransferase | Butyryl CoA + Acetyl CoA <=> CoA + 3 Oxohexanoyl CoA | cytosol | 2.3.1.16 | smc00262 or smc02228 or smc00966 or smb20589 or smc02228 or smc00966 or sma1450 or smc03879 | -
(S)-Hydroxyhexanoyl-CoA:NAD+ oxidoreductase | NAD + S Hydroxyhexanoyl CoA <=> H + NADH + 3 Oxohexanoyl CoA | cytosol | 1.1.1.35 | (smc01638 or smc02227) and smc02227 | -
(S)-3-Hydroxyhexadecanoyl-CoA hydro-lyase | S 3 Hydroxyhexadecanoyl CoA <=> 2E Hexadecenoyl CoA + H2O | cytosol | 4.2.1.74 | smb21633 or smc01806 or smc01669 or smc00976 | -
(S)-Hydroxyoctanoyl-CoA hydro-lyase | S Hydroxyoctanoyl CoA <=> H2O + 2E Octenoyl CoA | cytosol | 4.2.1.74 | smb21633 or smc01806 or smc01669 or smc00976 | -

Subsystem: Fatty acid elongation